AGORA2 Escherichia coli O104 H4 str 2009EL 2071: Nitrogen metabolism
Organism: Escherichia coli O104 H4 str 2009EL 2071
7 reactions and 6 genes.

reaction | equation | compartment | EC | gene rule | PMID
carbamate hydro-lyase | Cyanate + H2O -> Carbamate | cytosol | 4.2.1.104 | O3O_RS20960 or WP_000616241.1 | -
carbamate hydro-lyase | Carbamate + 2 H+ <-> CO2 + Ammonium | cytosol | 4.2.1.104 | O3O_RS20960 or WP_000616241.1 | -
Cyanate C-N-lyase | Cyanate + H+ + Bicarbonate <-> Carbamate + CO2 | cytosol | - | O3O_RS20960 or WP_000616241.1 | -
NADH:hydroxylamine oxidoreductase | H2O + NAD+ + Ammonium <-> 2 H+ + Hydroxylamine + NADH | cytosol | - | WP_000458817.1 or O3O_RS18025 | -
nitric oxide dioxygenase | NADH + 2 Nitric oxide + 2 O2 -> H+ + NAD+ + 2 Nitrate | cytosol | 1.14.12.17 | 1133853.3.1386_88.peg | -
nitric oxide dioxygenase | NADPH + 2 Nitric oxide + 2 O2 -> H+ + NADP+ + 2 Nitrate | cytosol | 1.14.12.17 | 1133853.3.1386_88.peg | -
Ureidoglycolate hydrolase | H2O + 2 H+ + (-)-Ureidoglycolate -> CO2 + glyoxylate + 2 Ammonium | cytosol | 3.5.3.19 | O3O_RS20140 | -

Genes: O3O_RS20960, WP_000616241.1, WP_000458817.1, O3O_RS18025, 1133853.3.1386_88.peg, O3O_RS20140